One subsystem of AGORA2 Escherichia coli p0305293 7, a genome-scale metabolic model of Escherichia coli p0305293 7, version 2.01: 17 reactions and 15 genes.

- L-aspartate + H2O + O2 => Hydrogen peroxide + Ammonium + Oxaloacetate in the cytosol. L-aspartate oxidase (EC 1.4.3.16), encoded by ECP03052937_RS15625. MetaNetX MNXR81763.
- L-aspartate + Fumarate => H+ + Iminoaspartate + Succinate in the cytosol. L-aspartate oxidase (EC 1.4.3.16), no gene assigned.
- Dihydroxyacetone phosphate + Iminoaspartate => 2 H2O + phosphate + quinolinate(2-) in the cytosol. quinolinate synthase (EC 4.1.99.-), encoded by 1116095.3.1037.peg. MetaNetX MNXR84092.
- 2 H+ + 5-Phospho-alpha-D-ribose 1-diphosphate + quinolinate(2-) => CO2 + Nicotinate D-ribonucleotide + Diphosphate in the cytosol. Nicotinate-Nucleotide Diphosphorylase (Carboxylating) (EC 2.4.2.19), encoded by 1116095.3.421.peg. Rhea 12736; KEGG R03348; MetaNetX MNXR101980.
- ATP + H+ + Nicotinate D-ribonucleotide => Deamino-NAD+ + Diphosphate in the cytosol. Nicotinate-Nucleotide Adenylyltransferase (EC 2.7.7.1, 2.7.7.18), encoded by 1116095.3.936_4.peg. Rhea 22863; KEGG R03005; MetaNetX MNXR101978.
- ATP + Deamino-NAD+ + Ammonium => AMP + H+ + NAD+ + Diphosphate in the cytosol. NAD synthase (nh3) (EC 6.3.1.5, 6.3.5.1), encoded by 1116095.3.2237.peg. Rhea 21191; KEGG R00189; MetaNetX MNXR101897.
- 5,6-Dimethylbenzimidazole + Nicotinate D-ribonucleotide => N1-(5-Phospho-alpha-D-ribosyl)-5,6-dimethylbenzimidazole + H+ + Nicotinate in the cytosol. Nicotinate-nucleotide dimethylbenzimidazole phosphoribosyltransferase (EC 2.4.2.21), encoded by ECP03052937_RS12735. MetaNetX MNXR3837.
- H+ + Nicotinate + alpha-D-Ribose 1-phosphate <=> Nicotinate D-ribonucleoside + phosphate in the cytosol. nucleotide phosphatase (EC 2.4.2.1), encoded by ECP03052937_RS26265. MetaNetX MNXR3856.
- H2O + Nicotinate D-ribonucleotide => Nicotinate D-ribonucleoside + phosphate in the cytosol. Nicotinate D-Ribonucleotide Phosphohydrolase (EC 3.1.3.-, 3.1.3.5), encoded by ECP03052937_RS04055. Rhea 30938; KEGG R03346; MetaNetX MNXR102027.
- L-aspartate + O2 => Hydrogen peroxide + H+ + Iminoaspartate in the cytosol. L-aspartate oxidase (EC 1.4.3.16), encoded by 1116095.3.3078.peg. MetaNetX MNXR81767.
- ATP + NAD+ => ADP + H+ + NADP+ in the cytosol. NAD Kinase (EC 2.7.1.23), encoded by ECP03052937_RS15830. Rhea 18632; KEGG R00104; MetaNetX MNXR101882.
- dTTP + NAD+ => dTDP + H+ + NADP+ in the cytosol. NAD kinase (dTTP) (EC 2.7.1.23), encoded by ECP03052937_RS15830. MetaNetX MNXR94325.
- ATP + H+ + NMN => NAD+ + Diphosphate in the cytosol. nicotinamide-nucleotide adenylyltransferase (EC 2.7.7.1, 2.7.7.18), encoded by ECP03052937_RS26295. Rhea 21363; KEGG R00137; MetaNetX MNXR95841.
- ADP + H+ + NMN => ATP + N-Ribosylnicotinamide in the cytosol. NMN phosphatase (EC 3.1.3.2), encoded by ECP03052937_RS26295. MetaNetX MNXR4644.
- phosphate + N-Ribosylnicotinamide <=> H+ + Nicotinamide + alpha-D-Ribose 1-phosphate in the cytosol. Purine-Nucleoside Phosphorylase (EC 2.4.2.-, 2.4.2.1), encoded by ECP03052937_RS26265. KEGG R02294; MetaNetX MNXR103048.
- H2O + Nicotinamide => Nicotinate + Ammonium in the cytosol. nicotinamidase (EC 3.5.1.19), encoded by ECP03052937_RS11500. MetaNetX MNXR83458.
- NAD+ + NADPH <=> NADH + NADP+ in the cytosol. NAD(P) transhydrogenase (B-specific) (EC 1.6.1.1), encoded by ECP03052937_RS23485 or ECP03052937_RS10625 or ECP03052937_RS10620. MetaNetX MNXR3771.

Genes: ECP03052937_RS15625, 1116095.3.3078.peg, ECP03052937_RS15830, 1116095.3.2237.peg, ECP03052937_RS26295, ECP03052937_RS11500, 1116095.3.936_4.peg, ECP03052937_RS12735, 1116095.3.421.peg, ECP03052937_RS26265, ECP03052937_RS04055, 1116095.3.1037.peg, ECP03052937_RS23485, ECP03052937_RS10625, ECP03052937_RS10620

Subsystem: NAD metabolism